A KEGG organism pathway
Organism: Nocardioides euryhalodurans (Prokaryotes > Bacteria > Actinomycetota > Nocardioides)
Derived from the reference map by orthology, which does not show that the pathway is active here.

## Reaction sequence 1
Step 1: Pyruvate => (S)-2-Acetolactate. (S)-2-Acetolactate + CO2 <=> 2 Pyruvate (R00226, EC 2.2.1.6). Catalysed by acetolactate synthase I/II/III large subunit: EXE57_18165; acetolactate synthase I/III small subunit: ilvN (EXE57_18170).
Step 2: (S)-2-Acetolactate <=> 3-Hydroxy-3-methyl-2-oxobutanoic acid (R05071, EC 1.1.1.86). Catalysed by ketol-acid reductoisomerase: ilvC (EXE57_18175).
Step 3: 3-Hydroxy-3-methyl-2-oxobutanoic acid => (R)-2,3-Dihydroxy-3-methylbutanoate. (R)-2,3-Dihydroxy-3-methylbutanoate + NADP+ <=> 3-Hydroxy-3-methyl-2-oxobutanoic acid + NADPH + H+ (R04440, EC 1.1.1.86). Catalysed by ketol-acid reductoisomerase: ilvC.
* Alternative to steps 2-3: (S)-2-Acetolactate => (R)-2,3-Dihydroxy-3-methylbutanoate. (R)-2,3-Dihydroxy-3-methylbutanoate + NADP+ <=> (S)-2-Acetolactate + NADPH + H+ (R04439, EC 1.1.1.86). Catalysed by ketol-acid reductoisomerase: ilvC.
Step 4: (R)-2,3-Dihydroxy-3-methylbutanoate => 3-Methyl-2-oxobutanoic acid. (R)-2,3-Dihydroxy-3-methylbutanoate <=> 3-Methyl-2-oxobutanoic acid + H2O (R04441, EC 4.2.1.9). Catalysed by dihydroxy-acid dehydratase: ilvD (EXE57_18135).
Step 5: 3-Methyl-2-oxobutanoic acid <=> L-Valine. L-Valine + 2-Oxoglutarate <=> 3-Methyl-2-oxobutanoic acid + L-Glutamate (R01214, EC 2.6.1.42). Catalysed by branched-chain amino acid aminotransferase: EXE57_03025, EXE57_03305, EXE57_18265.
Step 6: New starting compound: 2-Oxobutanoate => (S)-2-Aceto-2-hydroxybutanoate. Pyruvate + 2-Oxobutanoate <=> (S)-2-Aceto-2-hydroxybutanoate + CO2 (R08648, EC 2.2.1.6). Catalysed by acetolactate synthase I/II/III large subunit: EXE57_18165; acetolactate synthase I/III small subunit: ilvN.
Step 7: (S)-2-Aceto-2-hydroxybutanoate <=> (R)-3-Hydroxy-3-methyl-2-oxopentanoate (R05069, EC 1.1.1.86). Catalysed by ketol-acid reductoisomerase: ilvC.
Step 8: (R)-3-Hydroxy-3-methyl-2-oxopentanoate => (R)-2,3-Dihydroxy-3-methylpentanoate. (R)-2,3-Dihydroxy-3-methylpentanoate + NADP+ <=> (R)-3-Hydroxy-3-methyl-2-oxopentanoate + NADPH + H+ (R05068, EC 1.1.1.86). Catalysed by ketol-acid reductoisomerase: ilvC.
Step 9: (R)-2,3-Dihydroxy-3-methylpentanoate => (S)-3-Methyl-2-oxopentanoic acid. (R)-2,3-Dihydroxy-3-methylpentanoate <=> (S)-3-Methyl-2-oxopentanoic acid + H2O (R05070, EC 4.2.1.9). Catalysed by dihydroxy-acid dehydratase: ilvD.
Step 10: (S)-3-Methyl-2-oxopentanoic acid <=> L-Isoleucine. L-Isoleucine + 2-Oxoglutarate <=> (S)-3-Methyl-2-oxopentanoic acid + L-Glutamate (R02199, EC 2.6.1.42). Catalysed by branched-chain amino acid aminotransferase: EXE57_03025, EXE57_03305, EXE57_18265.

## Reaction sequence 2
Step 1: L-Aspartate => 4-Phospho-L-aspartate. ATP + L-Aspartate <=> ADP + 4-Phospho-L-aspartate (R00480, EC 2.7.2.4). Catalysed by aspartate kinase: EXE57_10460.
Step 2: 4-Phospho-L-aspartate => L-Aspartate 4-semialdehyde. L-Aspartate 4-semialdehyde + Orthophosphate + NADP+ <=> 4-Phospho-L-aspartate + NADPH + H+ (R02291, EC 1.2.1.11). Catalysed by aspartate-semialdehyde dehydrogenase: EXE57_10455.
Step 3: L-Aspartate 4-semialdehyde => (2S,4S)-4-Hydroxy-2,3,4,5-tetrahydrodipicolinate. L-Aspartate 4-semialdehyde + Pyruvate <=> (2S,4S)-4-Hydroxy-2,3,4,5-tetrahydrodipicolinate + H2O (R10147, EC 4.3.3.7). Catalysed by 4-hydroxy-tetrahydrodipicolinate synthase: dapA (EXE57_03620), EXE57_11605.
Step 4: (2S,4S)-4-Hydroxy-2,3,4,5-tetrahydrodipicolinate => 2,3,4,5-Tetrahydrodipicolinate. 2,3,4,5-Tetrahydrodipicolinate + NAD+ + H2O <=> (2S,4S)-4-Hydroxy-2,3,4,5-tetrahydrodipicolinate + NADH + H+ (R04198, EC 1.17.1.8). Catalysed by 4-hydroxy-tetrahydrodipicolinate reductase: dapB (EXE57_09625), EXE57_19055. Alternatively: 2,3,4,5-Tetrahydrodipicolinate + NADP+ + H2O <=> (2S,4S)-4-Hydroxy-2,3,4,5-tetrahydrodipicolinate + NADPH + H+ (R04199, EC 1.17.1.8). Catalysed by 4-hydroxy-tetrahydrodipicolinate reductase: dapB, EXE57_19055.
Step 5: 2,3,4,5-Tetrahydrodipicolinate => N-Succinyl-2-L-amino-6-oxoheptanedioate. Succinyl-CoA + 2,3,4,5-Tetrahydrodipicolinate + H2O <=> CoA + N-Succinyl-2-L-amino-6-oxoheptanedioate (R04365, EC 2.3.1.117). Catalysed by 2,3,4,5-tetrahydropyridine-2,6-dicarboxylate N-succinyltransferase: dapD (EXE57_16480).
Step 6: N-Succinyl-2-L-amino-6-oxoheptanedioate => N-Succinyl-LL-2,6-diaminoheptanedioate. N-Succinyl-LL-2,6-diaminoheptanedioate + 2-Oxoglutarate <=> N-Succinyl-2-L-amino-6-oxoheptanedioate + L-Glutamate (R04475, EC 2.6.1.17). Catalysed by acetylornithine/N-succinyldiaminopimelate aminotransferase: EXE57_02720; N-succinyldiaminopimelate aminotransferase: EXE57_13815.
Step 7: N-Succinyl-LL-2,6-diaminoheptanedioate => LL-2,6-Diaminoheptanedioate. N-Succinyl-LL-2,6-diaminoheptanedioate + H2O <=> Succinate + LL-2,6-Diaminoheptanedioate (R02734, EC 3.5.1.18). Catalysed by succinyl-diaminopimelate desuccinylase: EXE57_16560.
Step 8: LL-2,6-Diaminoheptanedioate <=> meso-2,6-Diaminoheptanedioate (R02735, EC 5.1.1.7). Catalysed by diaminopimelate epimerase: EXE57_08335.
Step 9: meso-2,6-Diaminoheptanedioate => L-Lysine. meso-2,6-Diaminoheptanedioate <=> L-Lysine + CO2 (R00451, EC 4.1.1.20). Catalysed by diaminopimelate decarboxylase: lysA (EXE57_05240).

## Reaction sequence 3
Step 1: 5-Phospho-alpha-D-ribose 1-diphosphate => 1-(5-Phospho-D-ribosyl)-ATP. 1-(5-Phospho-D-ribosyl)-ATP + Diphosphate <=> ATP + 5-Phospho-alpha-D-ribose 1-diphosphate (R01071, EC 2.4.2.17). Catalysed by ATP phosphoribosyltransferase: EXE57_02840.
Step 2: 1-(5-Phospho-D-ribosyl)-ATP => Phosphoribosyl-AMP. 1-(5-Phospho-D-ribosyl)-ATP + H2O <=> Phosphoribosyl-AMP + Diphosphate (R04035, EC 3.6.1.31). Catalysed by phosphoribosyl-ATP pyrophosphohydrolase: EXE57_02845.
Step 3: Phosphoribosyl-AMP => 5-(5-Phospho-D-ribosylaminoformimino)-1-(5-phosphoribosyl)-imidazole-4-carboxamide. Phosphoribosyl-AMP + H2O <=> 5-(5-Phospho-D-ribosylaminoformimino)-1-(5-phosphoribosyl)-imidazole-4-carboxamide (R04037, EC 3.5.4.19). Catalysed by phosphoribosyl-AMP cyclohydrolase: hisI (EXE57_00285).
Step 4: 5-(5-Phospho-D-ribosylaminoformimino)-1-(5-phosphoribosyl)-imidazole-4-carboxamide <=> N-(5'-Phospho-D-1'-ribulosylformimino)-5-amino-1-(5''-phospho-D-ribosyl)-4-imidazolecarboxamide (R04640, EC 5.3.1.16). Catalysed by phosphoribosyl isomerase A: priA (EXE57_00245).
Step 5: N-(5'-Phospho-D-1'-ribulosylformimino)-5-amino-1-(5''-phospho-D-ribosyl)-4-imidazolecarboxamide => D-erythro-1-(Imidazol-4-yl)glycerol 3-phosphate. N-(5'-Phospho-D-1'-ribulosylformimino)-5-amino-1-(5''-phospho-D-ribosyl)-4-imidazolecarboxamide + L-Glutamine <=> D-erythro-1-(Imidazol-4-yl)glycerol 3-phosphate + 1-(5'-Phosphoribosyl)-5-amino-4-imidazolecarboxamide + L-Glutamate (R04558, EC 4.3.2.10). Catalysed by imidazole glycerol-phosphate synthase subunit HisF: hisF (EXE57_00250); imidazole glycerol-phosphate synthase subunit HisH: hisH (EXE57_00240).
Step 6: D-erythro-1-(Imidazol-4-yl)glycerol 3-phosphate => 3-(Imidazol-4-yl)-2-oxopropyl phosphate. D-erythro-1-(Imidazol-4-yl)glycerol 3-phosphate <=> 3-(Imidazol-4-yl)-2-oxopropyl phosphate + H2O (R03457, EC 4.2.1.19). Catalysed by imidazoleglycerol-phosphate dehydratase: hisB (EXE57_00235).
Step 7: 3-(Imidazol-4-yl)-2-oxopropyl phosphate => L-Histidinol phosphate. L-Histidinol phosphate + 2-Oxoglutarate <=> 3-(Imidazol-4-yl)-2-oxopropyl phosphate + L-Glutamate (R03243, EC 2.6.1.9). Catalysed by histidinol-phosphate aminotransferase: EXE57_00230, hisC (EXE57_13010).
Step 8: L-Histidinol phosphate => L-Histidinol. L-Histidinol phosphate + H2O <=> L-Histidinol + Orthophosphate (R03013, EC 3.1.3.15). Catalysed by histidinol-phosphatase: EXE57_05425.
Step 9: L-Histidinol => L-Histidinal. L-Histidinol + NAD+ <=> L-Histidinal + NADH + H+ (R03012, EC 1.1.1.23). Catalysed by histidinol dehydrogenase: hisD (EXE57_00225).
Step 10: L-Histidinal => L-Histidine. L-Histidinal + H2O + NAD+ <=> L-Histidine + NADH + H+ (R01163, EC 1.1.1.23). Catalysed by histidinol dehydrogenase: hisD.

## Reaction sequence 4
Step 1: Glycerone phosphate <=> D-Glyceraldehyde 3-phosphate. D-Glyceraldehyde 3-phosphate <=> Glycerone phosphate (R01015, EC 5.3.1.1). Catalysed by triosephosphate isomerase (TIM): EXE57_01235.
Step 2: D-Glyceraldehyde 3-phosphate <=> 3-Phospho-D-glyceroyl phosphate. D-Glyceraldehyde 3-phosphate + Orthophosphate + NAD+ <=> 3-Phospho-D-glyceroyl phosphate + NADH + H+ (R01061, EC 1.2.1.12). Catalysed by glyceraldehyde 3-phosphate dehydrogenase (phosphorylating): gap (EXE57_01225).
Step 3: 3-Phospho-D-glyceroyl phosphate <=> 3-Phospho-D-glycerate. ATP + 3-Phospho-D-glycerate <=> ADP + 3-Phospho-D-glyceroyl phosphate (R01512, EC 2.7.2.3). Catalysed by phosphoglycerate kinase: EXE57_01230.
Step 4: 3-Phospho-D-glycerate <=> 2-Phospho-D-glycerate. 2-Phospho-D-glycerate <=> 3-Phospho-D-glycerate (R01518, EC 5.4.2.11). Catalysed by 2,3-bisphosphoglycerate-dependent phosphoglycerate mutase: EXE57_15015.
Step 5: 2-Phospho-D-glycerate <=> Phosphoenolpyruvate. 2-Phospho-D-glycerate <=> Phosphoenolpyruvate + H2O (R00658, EC 4.2.1.11). Catalysed by enolase 1/2/3: EXE57_07670.
Step 6: Phosphoenolpyruvate => Pyruvate. ATP + Pyruvate <=> ADP + Phosphoenolpyruvate (R00200, EC 2.7.1.40). Catalysed by pyruvate kinase: pyk (EXE57_00335).

## Reaction sequence 5
Step 1: L-Aspartate => 4-Phospho-L-aspartate. Reaction R00480 (EXE57_10460), as in step 1 of reaction sequence 2.
Step 2: 4-Phospho-L-aspartate => L-Aspartate 4-semialdehyde. Reaction R02291 (EXE57_10455), as in step 2 of reaction sequence 2.
Step 3: L-Aspartate 4-semialdehyde => L-Homoserine. L-Homoserine + NAD+ <=> L-Aspartate 4-semialdehyde + NADH + H+ (R01773, EC 1.1.1.3). Catalysed by homoserine dehydrogenase: EXE57_05235. Alternatively: L-Homoserine + NADP+ <=> L-Aspartate 4-semialdehyde + NADPH + H+ (R01775, EC 1.1.1.3). Catalysed by homoserine dehydrogenase: EXE57_05235.
Step 4: L-Homoserine => O-Phospho-L-homoserine. ATP + L-Homoserine <=> ADP + O-Phospho-L-homoserine (R01771, EC 2.7.1.39). Catalysed by homoserine kinase: EXE57_05225.
Step 5: O-Phospho-L-homoserine => L-Threonine. O-Phospho-L-homoserine + H2O <=> L-Threonine + Orthophosphate (R01466, EC 4.2.3.1). Catalysed by threonine synthase: EXE57_05230, EXE57_15180.

## Reaction sequence 6
Step 1: L-Glutamate => N-Acetyl-L-glutamate. Acetyl-CoA + L-Glutamate <=> CoA + N-Acetyl-L-glutamate (R00259, EC 2.3.1.1). Catalysed by glutamate N-acetyltransferase / amino-acid N-acetyltransferase: argJ (EXE57_02730); N-acetylglutamate synthase: EXE57_16445.
Step 2: N-Acetyl-L-glutamate => N-Acetyl-L-glutamate 5-phosphate. ATP + N-Acetyl-L-glutamate <=> ADP + N-Acetyl-L-glutamate 5-phosphate (R02649, EC 2.7.2.8). Catalysed by acetylglutamate kinase: argB (EXE57_02725).
Step 3: N-Acetyl-L-glutamate 5-phosphate => N-Acetyl-L-glutamate 5-semialdehyde. N-Acetyl-L-glutamate 5-semialdehyde + Orthophosphate + NADP+ <=> N-Acetyl-L-glutamate 5-phosphate + NADPH + H+ (R03443, EC 1.2.1.38). Catalysed by N-acetyl-gamma-glutamyl-phosphate reductase: EXE57_02735.
Step 4: N-Acetyl-L-glutamate 5-semialdehyde => N-Acetylornithine. N-Acetylornithine + 2-Oxoglutarate <=> N-Acetyl-L-glutamate 5-semialdehyde + L-Glutamate (R02283, EC 2.6.1.11). Catalysed by acetylornithine/N-succinyldiaminopimelate aminotransferase: EXE57_02720.
Step 5: N-Acetylornithine => L-Ornithine. N-Acetylornithine + L-Glutamate <=> L-Ornithine + N-Acetyl-L-glutamate (R02282, EC 2.3.1.35). Catalysed by glutamate N-acetyltransferase / amino-acid N-acetyltransferase: argJ.

## Reaction sequence 7
Step 1: D-Fructose 6-phosphate + D-Glyceraldehyde 3-phosphate <=> D-Erythrose 4-phosphate + D-Xylulose 5-phosphate (R01067, EC 2.2.1.1). Catalysed by transketolase: EXE57_01280.
Step 2: D-Erythrose 4-phosphate + D-Fructose 6-phosphate <=> Sedoheptulose 7-phosphate + D-Glyceraldehyde 3-phosphate. Sedoheptulose 7-phosphate + D-Glyceraldehyde 3-phosphate <=> D-Erythrose 4-phosphate + D-Fructose 6-phosphate (R08575, EC 2.2.1.2). Catalysed by transaldolase: tal (EXE57_01275).
Step 3: Sedoheptulose 7-phosphate + D-Glyceraldehyde 3-phosphate <=> D-Ribose 5-phosphate + D-Xylulose 5-phosphate (R01641, EC 2.2.1.1). Catalysed by transketolase: EXE57_01280.
Step 4: D-Xylulose 5-phosphate <=> D-Ribulose 5-phosphate. D-Ribulose 5-phosphate <=> D-Xylulose 5-phosphate (R01529, EC 5.1.3.1). Catalysed by ribulose-phosphate 3-epimerase: rpe (EXE57_02870).
Step 5: D-Ribulose 5-phosphate <=> D-Ribose 5-phosphate. D-Ribose 5-phosphate <=> D-Ribulose 5-phosphate (R01056, EC 5.3.1.6). Catalysed by ribose 5-phosphate isomerase B: rpiB (EXE57_15275), EXE57_17755.

## Reaction sequence 8
Step 1: 3-Phospho-D-glycerate <=> 3-Phosphonooxypyruvate. 3-Phospho-D-glycerate + NAD+ <=> 3-Phosphonooxypyruvate + NADH + H+ (R01513, EC 1.1.1.95). Catalysed by D-3-phosphoglycerate dehydrogenase / 2-oxoglutarate reductase: EXE57_18210.
Step 2: 3-Phosphonooxypyruvate <=> O-Phospho-L-serine. O-Phospho-L-serine + 2-Oxoglutarate <=> 3-Phosphonooxypyruvate + L-Glutamate (R04173, EC 2.6.1.52). Catalysed by phosphoserine aminotransferase: EXE57_08970.
Step 3: O-Phospho-L-serine => L-Serine. O-Phospho-L-serine + H2O <=> L-Serine + Orthophosphate (R00582, EC 3.1.3.3). Catalysed by phosphoserine phosphatase: serB (EXE57_01510), EXE57_19260.

## Reaction sequence 9
Step 1: Oxaloacetate + Acetyl-CoA => Citrate. Citrate + CoA <=> Acetyl-CoA + H2O + Oxaloacetate (R00351, EC 2.3.3.1). Catalysed by citrate synthase: EXE57_08920, EXE57_15830.
Step 2: Citrate => Isocitrate. Citrate <=> cis-Aconitate + H2O (R01325, EC 4.2.1.3). Catalysed by aconitate hydratase: acnA (EXE57_00865). Then: Isocitrate <=> cis-Aconitate + H2O (R01900, EC 4.2.1.3). Catalysed by aconitate hydratase: acnA. Alternatively: Citrate <=> Isocitrate (R01324, EC 4.2.1.3). Catalysed by aconitate hydratase: acnA.
Step 3: Isocitrate => 2-Oxoglutarate. Isocitrate + NADP+ <=> Oxalosuccinate + NADPH + H+ (R01899, EC 1.1.1.42). Catalysed by isocitrate dehydrogenase: EXE57_07270. Then: Oxalosuccinate <=> 2-Oxoglutarate + CO2 (R00268, EC 1.1.1.42). Catalysed by isocitrate dehydrogenase: EXE57_07270. Alternatively: Isocitrate + NADP+ <=> 2-Oxoglutarate + CO2 + NADPH + H+ (R00267, EC 1.1.1.42). Catalysed by isocitrate dehydrogenase: EXE57_07270.

## Reaction sequence 10
Step 1: L-Glutamate => L-Glutamyl 5-phosphate. ATP + L-Glutamate <=> ADP + L-Glutamyl 5-phosphate (R00239, EC 2.7.2.11). Catalysed by glutamate 5-kinase: EXE57_17945.
Step 2: L-Glutamyl 5-phosphate => L-Glutamate 5-semialdehyde. L-Glutamate 5-semialdehyde + Orthophosphate + NADP+ <=> L-Glutamyl 5-phosphate + NADPH + H+ (R03313, EC 1.2.1.41). Catalysed by glutamate-5-semialdehyde dehydrogenase: EXE57_04840.
Step 3: L-Glutamate 5-semialdehyde => (S)-1-Pyrroline-5-carboxylate. L-Glutamate 5-semialdehyde <=> (S)-1-Pyrroline-5-carboxylate + H2O (R03314). Non-enzymatic.
Step 4: (S)-1-Pyrroline-5-carboxylate => L-Proline. L-Proline + NADP+ <=> (S)-1-Pyrroline-5-carboxylate + NADPH + H+ (R01251, EC 1.5.1.2). Catalysed by pyrroline-5-carboxylate reductase: proC (EXE57_09805).

## Reaction sequence 11
Step 1: Carbamoyl phosphate + L-Ornithine => L-Citrulline. Carbamoyl phosphate + L-Ornithine <=> Orthophosphate + L-Citrulline (R01398, EC 2.1.3.3). Catalysed by ornithine carbamoyltransferase: argF (EXE57_02715).
Step 2: L-Citrulline + L-Aspartate => N-(L-Arginino)succinate. ATP + L-Citrulline + L-Aspartate <=> AMP + Diphosphate + N-(L-Arginino)succinate (R01954, EC 6.3.4.5). Catalysed by argininosuccinate synthase: argG (EXE57_02705).
Step 3: N-(L-Arginino)succinate => L-Arginine + Fumarate. N-(L-Arginino)succinate <=> Fumarate + L-Arginine (R01086, EC 4.3.2.1). Catalysed by argininosuccinate lyase: argH (EXE57_02700).

## Reaction sequence 12 (genes listed for only part of it)
Step 1: L-Aspartate => 4-Phospho-L-aspartate. Reaction R00480 (EXE57_10460), as in step 1 of reaction sequence 2.
Step 2: 4-Phospho-L-aspartate => L-Aspartate 4-semialdehyde. Reaction R02291 (EXE57_10455), as in step 2 of reaction sequence 2.
Step 3: L-Aspartate 4-semialdehyde => L-Homoserine. Reaction R01773 (EXE57_05235), as in step 3 of reaction sequence 5. Alternatively: Reaction R01775 (EXE57_05235), as in step 3 of reaction sequence 5.
Step 4: L-Homoserine => O-Succinyl-L-homoserine. Reaction R01777. No gene is listed for this step.
Step 5: O-Succinyl-L-homoserine => L-Cystathionine. O-Succinyl-L-homoserine + L-Cysteine <=> L-Cystathionine + Succinate (R03260, EC 2.5.1.48). Catalysed by cystathionine gamma-synthase: EXE57_16000, EXE57_18440.
Step 6: From the product of step 3: L-Homoserine => O-Phospho-L-homoserine. Reaction R01771 (EXE57_05225), as in step 4 of reaction sequence 5.
Step 7: O-Phospho-L-homoserine => L-Cystathionine. Reaction R13363. No gene is listed for this step.
Step 8: L-Cystathionine => L-Homocysteine. L-Cystathionine + H2O <=> L-Homocysteine + Ammonia + Pyruvate (R01286, EC 4.4.1.13). Catalysed by cysteine-S-conjugate beta-lyase: EXE57_12660.
Step 9: L-Homocysteine => L-Methionine. 5-Methyltetrahydrofolate + L-Homocysteine <=> Tetrahydrofolate + L-Methionine (R00946, EC 2.1.1.13). Catalysed by 5-methyltetrahydrofolate--homocysteine methyltransferase: metH (EXE57_01810).

## Reaction sequence 13 (genes listed for only part of it)
Step 1: Phosphoenolpyruvate + D-Erythrose 4-phosphate => 2-Dehydro-3-deoxy-D-arabino-heptonate 7-phosphate. Phosphoenolpyruvate + D-Erythrose 4-phosphate + H2O <=> 2-Dehydro-3-deoxy-D-arabino-heptonate 7-phosphate + Orthophosphate (R01826, EC 2.5.1.54). Catalysed by 3-deoxy-7-phosphoheptulonate synthase: EXE57_19470.
Step 2: 2-Dehydro-3-deoxy-D-arabino-heptonate 7-phosphate => 3-Dehydroquinate. 2-Dehydro-3-deoxy-D-arabino-heptonate 7-phosphate <=> 3-Dehydroquinate + Orthophosphate (R03083, EC 4.2.3.4). Catalysed by 3-dehydroquinate synthase: EXE57_03120.
Step 3: 3-Dehydroquinate => 3-Dehydroshikimate. 3-Dehydroquinate <=> 3-Dehydroshikimate + H2O (R03084, EC 4.2.1.10). Catalysed by 3-dehydroquinate dehydratase II: EXE57_03115.
Step 4: 3-Dehydroshikimate => Shikimate. Reaction R02413. No gene is listed for this step.
Step 5: Shikimate => Shikimate 3-phosphate. ATP + Shikimate <=> ADP + Shikimate 3-phosphate (R02412, EC 2.7.1.71). Catalysed by shikimate kinase: EXE57_03125.
Step 6: Shikimate 3-phosphate => 5-O-(1-Carboxyvinyl)-3-phosphoshikimate. Phosphoenolpyruvate + Shikimate 3-phosphate <=> Orthophosphate + 5-O-(1-Carboxyvinyl)-3-phosphoshikimate (R03460, EC 2.5.1.19). Catalysed by 3-phosphoshikimate 1-carboxyvinyltransferase: aroA (EXE57_05405).
Step 7: 5-O-(1-Carboxyvinyl)-3-phosphoshikimate => Chorismate. 5-O-(1-Carboxyvinyl)-3-phosphoshikimate <=> Chorismate + Orthophosphate (R01714, EC 4.2.3.5). Catalysed by chorismate synthase: aroC (EXE57_03130).

## Reaction sequence 14
Step 1: Chorismate => Anthranilate. Chorismate + Ammonia <=> Anthranilate + Pyruvate + H2O (R00985, EC 4.1.3.27). Catalysed by anthranilate synthase component II: EXE57_12940. Alternatively: Chorismate + L-Glutamine <=> Anthranilate + Pyruvate + L-Glutamate (R00986, EC 4.1.3.27). Catalysed by anthranilate synthase component II: EXE57_12940.
Step 2: Anthranilate => N-(5-Phospho-D-ribosyl)anthranilate. N-(5-Phospho-D-ribosyl)anthranilate + Diphosphate <=> Anthranilate + 5-Phospho-alpha-D-ribose 1-diphosphate (R01073, EC 2.4.2.18). Catalysed by anthranilate phosphoribosyltransferase: trpD (EXE57_19230).
Step 3: N-(5-Phospho-D-ribosyl)anthranilate <=> 1-(2-Carboxyphenylamino)-1-deoxy-D-ribulose 5-phosphate (R03509, EC 5.3.1.24). Catalysed by phosphoribosyl isomerase A: priA.
Step 4: 1-(2-Carboxyphenylamino)-1-deoxy-D-ribulose 5-phosphate => Indoleglycerol phosphate. 1-(2-Carboxyphenylamino)-1-deoxy-D-ribulose 5-phosphate <=> Indoleglycerol phosphate + CO2 + H2O (R03508, EC 4.1.1.48). Catalysed by indole-3-glycerol phosphate synthase: trpC (EXE57_00300).
Step 5: Indoleglycerol phosphate => L-Tryptophan. L-Serine + Indoleglycerol phosphate <=> L-Tryptophan + D-Glyceraldehyde 3-phosphate + H2O (R02722, EC 4.2.1.20). Catalysed by tryptophan synthase alpha chain: EXE57_00310; tryptophan synthase beta chain: trpB (EXE57_00305).

## Reaction sequence 15
Step 1: Chorismate <=> Prephenate (R01715, EC 5.4.99.5). Catalysed by chorismate mutase: aroH (EXE57_02570).
Step 2: Prephenate => Phenylpyruvate. Prephenate <=> Phenylpyruvate + H2O + CO2 (R01373, EC 4.2.1.51). Catalysed by prephenate dehydratase: EXE57_11160.
Step 3: Phenylpyruvate => L-Phenylalanine. L-Phenylalanine + 2-Oxoglutarate <=> Phenylpyruvate + L-Glutamate (R00694, EC 2.6.1.9). Catalysed by histidinol-phosphate aminotransferase: EXE57_00230, hisC.

## Reaction sequence 16
Step 1: Chorismate => Prephenate. Reaction R01715 (aroH), as in step 1 of reaction sequence 15.
Step 2: Prephenate => 3-(4-Hydroxyphenyl)pyruvate. Prephenate + NAD+ <=> 3-(4-Hydroxyphenyl)pyruvate + CO2 + NADH + H+ (R01728, EC 1.3.1.12). Catalysed by prephenate dehydrogenase: EXE57_02565.
Step 3: 3-(4-Hydroxyphenyl)pyruvate => L-Tyrosine. L-Tyrosine + 2-Oxoglutarate <=> 3-(4-Hydroxyphenyl)pyruvate + L-Glutamate (R00734, EC 2.6.1.9). Catalysed by histidinol-phosphate aminotransferase: EXE57_00230, hisC.

## Reaction sequence 17 (genes listed for only part of it)
Step 1: Pyruvate => (R)-2-Methylmalate. Reaction R07399. No gene is listed for this step.
Step 2: (R)-2-Methylmalate => 2-Methylmaleate. (R)-2-Methylmalate <=> 2-Methylmaleate + H2O (R03896, EC 4.2.1.35). Catalysed by 3-isopropylmalate/(R)-2-methylmalate dehydratase large subunit: leuC (EXE57_18400); 3-isopropylmalate/(R)-2-methylmalate dehydratase small subunit: leuD (EXE57_18405).
Step 3: 2-Methylmaleate => D-erythro-3-Methylmalate. 2-Methylmaleate + H2O <=> D-erythro-3-Methylmalate (R03898, EC 4.2.1.35). Catalysed by 3-isopropylmalate/(R)-2-methylmalate dehydratase large subunit: leuC; 3-isopropylmalate/(R)-2-methylmalate dehydratase small subunit: leuD.
Step 4: D-erythro-3-Methylmalate => 2-Oxobutanoate. 2-Oxobutanoate + CO2 + NADH + H+ <=> D-erythro-3-Methylmalate + NAD+ (R00994, EC 1.1.1.85). Catalysed by 3-isopropylmalate dehydrogenase: EXE57_18245.

## Reaction sequence 18 (genes listed for only part of it)
Step 1: D-Ribulose 5-phosphate + Formaldehyde <=> D-arabino-Hex-3-ulose 6-phosphate. Reaction R05338. No gene is listed for this step.
Step 2: D-arabino-Hex-3-ulose 6-phosphate <=> D-Fructose 6-phosphate. Reaction R05339. No gene is listed for this step.
Step 3: D-Fructose 6-phosphate <=> D-Fructose 1,6-bisphosphate. ATP + D-Fructose 6-phosphate <=> ADP + D-Fructose 1,6-bisphosphate (R00756, EC 2.7.1.11). Catalysed by ATP-dependent phosphofructokinase / diphosphate-dependent phosphofructokinase: EXE57_19460.
Step 4: D-Fructose 1,6-bisphosphate <=> D-Glyceraldehyde 3-phosphate. D-Fructose 1,6-bisphosphate <=> Glycerone phosphate + D-Glyceraldehyde 3-phosphate (R01068, EC 4.1.2.13). Catalysed by fructose-bisphosphate aldolase, class I: EXE57_03985; fructose-bisphosphate aldolase, class II: fbaA (EXE57_13845).

## Further reactions
* L-Threonine => 2-Oxobutanoate. L-Threonine <=> 2-Oxobutanoate + Ammonia (R00996, EC 4.3.1.19). Catalysed by threonine dehydratase: EXE57_16015.
* L-Methionine => S-Adenosyl-L-methionine. Orthophosphate + Diphosphate + S-Adenosyl-L-methionine <=> ATP + L-Methionine + H2O (R00177, EC 2.5.1.6). Catalysed by S-adenosylmethionine synthetase: EXE57_02925.
* L-Arogenate => L-Phenylalanine. L-Arogenate <=> L-Phenylalanine + H2O + CO2 (R00691, EC 4.2.1.51). Catalysed by prephenate dehydratase: EXE57_11160.
* L-Serine + L-Homocysteine => L-Cystathionine. L-Serine + L-Homocysteine <=> L-Cystathionine + H2O (R01290, EC 4.2.1.22). Catalysed by cystathionine beta-synthase: EXE57_07615.
* D-Ribose 5-phosphate => 5-Phospho-alpha-D-ribose 1-diphosphate. ATP + D-Ribose 5-phosphate <=> AMP + 5-Phospho-alpha-D-ribose 1-diphosphate (R01049, EC 2.7.6.1). Catalysed by ribose-phosphate pyrophosphokinase: EXE57_07780.
* Pyruvate => Oxaloacetate. ATP + Pyruvate + HCO3- <=> ADP + Orthophosphate + Oxaloacetate (R00344, EC 6.4.1.1). Catalysed by pyruvate carboxylase: EXE57_06860.
* 3-Methyl-2-oxobutanoic acid => alpha-Isopropylmalate. alpha-Isopropylmalate + CoA <=> Acetyl-CoA + 3-Methyl-2-oxobutanoic acid + H2O (R01213, EC 2.3.3.13). Catalysed by 2-isopropylmalate synthase: leuA (EXE57_04585), EXE57_18285.
* alpha-Isopropylmalate => (2R,3S)-3-Isopropylmalate. (2R,3S)-3-Isopropylmalate <=> alpha-Isopropylmalate (R10170, EC 4.2.1.33). Catalysed by 3-isopropylmalate/(R)-2-methylmalate dehydratase large subunit: leuC; 3-isopropylmalate/(R)-2-methylmalate dehydratase small subunit: leuD.
* (2R,3S)-3-Isopropylmalate => 4-Methyl-2-oxopentanoate. (2R,3S)-3-Isopropylmalate + NAD+ <=> 4-Methyl-2-oxopentanoate + CO2 + NADH + H+ (R10052, EC 1.1.1.85). Catalysed by 3-isopropylmalate dehydrogenase: EXE57_18245.
* L-Glutamate => L-Glutamine. ATP + L-Glutamate + Ammonia <=> ADP + Orthophosphate + L-Glutamine (R00253, EC 6.3.1.2). Catalysed by glutamine synthetase: EXE57_01580, glnA (EXE57_03790), EXE57_04100.
* L-Glutamine => L-Glutamate. 2 L-Glutamate + NADP+ <=> L-Glutamine + 2-Oxoglutarate + NADPH + H+ (R00114, EC 1.4.1.13). Catalysed by glutamate synthase (NADPH) large chain: gltB (EXE57_00325); glutamate synthase (NADPH) small chain: EXE57_00330.
* L-Threonine <=> Glycine. L-Threonine <=> Glycine + Acetaldehyde (R00751, EC 4.1.2.48). Catalysed by threonine aldolase: EXE57_19475.
* Glycine <=> L-Serine. 5,10-Methylenetetrahydrofolate + Glycine + H2O <=> Tetrahydrofolate + L-Serine (R00945, EC 2.1.2.1). Catalysed by glycine hydroxymethyltransferase: EXE57_03390.
* L-Serine => Pyruvate. L-Serine <=> Pyruvate + Ammonia (R00220, EC 4.3.1.19). Catalysed by threonine dehydratase: EXE57_16015.
* 2-Oxoglutarate <=> L-Glutamate. L-Alanine + 2-Oxoglutarate <=> Pyruvate + L-Glutamate (R00258, EC 2.6.1.2). Catalysed by alanine-synthesizing transaminase: EXE57_11950.
* (S)-1-Pyrroline-5-carboxylate => L-Proline. L-Proline + NAD+ <=> (S)-1-Pyrroline-5-carboxylate + NADH + H+ (R01248, EC 1.5.1.2). Catalysed by pyrroline-5-carboxylate reductase: proC.
* L-Histidinol => L-Histidine. L-Histidinol + 2 NAD+ + H2O <=> L-Histidine + 2 NADH + 2 H+ (R01158, EC 1.1.1.23). Catalysed by histidinol dehydrogenase: hisD.
* L-Leucine <=> 4-Methyl-2-oxopentanoate. L-Leucine + 2-Oxoglutarate <=> 4-Methyl-2-oxopentanoate + L-Glutamate (R01090, EC 2.6.1.42). Catalysed by branched-chain amino acid aminotransferase: EXE57_03025, EXE57_03305, EXE57_18265.

This pathway is Biosynthesis of amino acids - Nocardioides euryhalodurans.
KEGG pathway noy01230
Class: Pathway map

This map presents a modular architecture of the biosynthesis pathways of twenty amino acids, which may be viewed as consisting of the core part and its extensions. The core part is the KEGG module for conversion of three-carbon compounds from glyceraldehyde-3P to pyruvate, together with the pathways around serine and glycine. This KEGG module is the most conserved one in the KEGG MODULE database and is found in almost all the completely sequenced genomes. The extensions are the pathways containing the reaction modules RM001, RM033, RM032, and RM002 for biosynthesis of branched-chain amino acids (left) and basic amino acids (bottom), and the pathways for biosynthesis of histidine and aromatic amino acids (top right). It is interesting to note that the so-called essential amino acids that cannot be synthesized in human and other organisms generally appear in these extensions. Furthermore, the bottom extension of basic amino acids appears to be most divergent containing multiple pathways for lysine biosynthesis and multiple gene sets for arginine biosynthesis.

## Modules complete in this genome
* Valine/isoleucine biosynthesis, pyruvate => valine / 2-oxobutanoate => isoleucine (M00019)
* Serine biosynthesis, glycerate-3P => serine (M00020)
* Histidine biosynthesis, PRPP => histidine (M00026)
* Ornithine biosynthesis, glutamate => ornithine (M00028)
* Citrate cycle, first carbon oxidation, oxaloacetate => 2-oxoglutarate (M00010)
* Glycolysis, core module involving three-carbon compounds (M00002)
* PRPP biosynthesis, ribose-5P => PRPP (M00005)
* Pentose phosphate pathway, non-oxidative phase, fructose-6P => ribose-5P (M00007)
* Proline biosynthesis, glutamate => proline (M00015)
* Lysine biosynthesis, succinyl-DAP pathway, aspartate => lysine (M00016)
* Threonine biosynthesis, aspartate => homoserine => threonine (M00018)
* Isoleucine biosynthesis, threonine => 2-oxobutanoate => isoleucine (M00570)
* Leucine biosynthesis, 2-oxoisovalerate => 2-oxoisocaproate (M00432)
* Arginine biosynthesis, ornithine => arginine (M00844)
